Pyruvate Alanine Serine Interconversions in Vibrio vulnificus YJ016
Subsystem of Vibrio vulnificus YJ016 SEED model (ModelSEED/ProjectNotebooks), a genome-scale metabolic model of Vibrio vulnificus YJ016. It holds 3 reactions and 5 genes.

reaction | equation | compartment | EC | gene rule | PMID
rxn00278: L-Alanine:NAD+ oxidoreductase (deaminating) | H2O + NAD + L-Alanine ⇌ NADH + NH3 + Pyruvate + H+ | cytosol | 1.4.1.1 | peg.1388 | -
rxn00272: L-Alanine:glyoxylate aminotransferase | L-Alanine + Glyoxalate ⇌ Pyruvate + Glycine | cytosol | 2.6.1.44 | peg.3025 | -
rxn00165: L-serine ammonia-lyase | L-Serine → NH3 + Pyruvate | cytosol | 4.3.1.17 | peg.2153 or peg.3432 or peg.3823 | -